Metabolic pathways - Thermoanaerobacter sp. X513 (part 5 of 5)
KEGG pathway thx01100
Organism: Thermoanaerobacter sp. X513 (Prokaryotes > Bacteria > Clostridia > Thermoanaerobacter)
Projected from a reference pathway through KEGG orthologs, so not all of it need apply to this organism.

Further reactions
  dTTP <=> dTMP. dTTP + H2O <=> dTMP + Diphosphate (R11323, EC 3.6.1.-). Catalysed by nucleoside triphosphate pyrophosphatase: Thet_0799.
  Thymidine <=> dTMP. dTMP + H2O <=> Thymidine + Orthophosphate (R01569, EC 3.1.3.5). Catalysed by 5'/3'-nucleotidase: Thet_1317; 2',3'-cyclic-nucleotide 2'-phosphodiesterase / 3'-nucleotidase / 5'-nucleotidase: Thet_0314.
  Biotin <=> Biotinyl-5'-AMP. ATP + Biotin <=> Diphosphate + Biotinyl-5'-AMP (R01074, EC 6.3.4.15). Catalysed by BirA family transcriptional regulator, biotin operon repressor / biotin---[acetyl-CoA-carboxylase] ligase: Thet_1856.
  Biotinyl-5'-AMP <=> Holo-[carboxylase]. Biotinyl-5'-AMP + Apo-[carboxylase] <=> AMP + Holo-[carboxylase] (R05145, EC 6.3.4.15). Catalysed by BirA family transcriptional regulator, biotin operon repressor / biotin---[acetyl-CoA-carboxylase] ligase: Thet_1856.
  ADP-glucose <=> alpha-Maltose 1-phosphate. ADP-glucose + D-Glucose 1-phosphate <=> ADP + alpha-Maltose 1-phosphate (R11530, EC 2.4.1.342). Catalysed by alpha-maltose-1-phosphate synthase: Thet_0252.
  Starch <=> Dextrin. Starch <=> Dextrin + Maltose (R02112, EC 3.2.1.133). Catalysed by cyclomaltodextrinase / maltogenic alpha-amylase / neopullulanase: Thet_1723.
  Starch <=> Cyclomaltodextrin (R11260, EC 2.4.1.19). Catalysed by cyclomaltodextrin glucanotransferase: Thet_1730.
  Cyclomaltodextrin <=> Maltodextrin. Cyclomaltodextrin + H2O <=> Maltodextrin (R03122, EC 3.2.1.54). Catalysed by cyclomaltodextrinase / maltogenic alpha-amylase / neopullulanase: Thet_1723.
  Maltodextrin <=> Maltose. Maltodextrin + H2O <=> Maltose (R11262, EC 3.2.1.133). Catalysed by cyclomaltodextrinase / maltogenic alpha-amylase / neopullulanase: Thet_1723.
  Maltose <=> D-Glucose. Maltose + H2O <=> 2 D-Glucose (R00028, EC 3.2.1.20). Catalysed by alpha-glucosidase: Thet_0006.
  Maltose <=> alpha-Maltose 1-phosphate. ATP + Maltose <=> ADP + alpha-Maltose 1-phosphate (R09945, EC 2.7.1.175). Catalysed by maltokinase: Thet_0251.
  S-Adenosyl-L-homocysteine <=> S-Inosyl-L-homocysteine. S-Adenosyl-L-homocysteine + H2O <=> S-Inosyl-L-homocysteine + Ammonia (R00193, EC 3.5.4.28). Catalysed by 5-methylthioadenosine/S-adenosylhomocysteine deaminase: Thet_1052.
  5-Oxoproline <=> L-Glutamate. ATP + 5-Oxoproline + 2 H2O <=> ADP + Orthophosphate + L-Glutamate (R00251, EC 3.5.2.9). Catalysed by 5-oxoprolinase (ATP-hydrolysing) subunit A: Thet_1306.
  Propanoate <=> Propanoyl phosphate. ATP + Propanoate <=> ADP + Propanoyl phosphate (R01353, EC 2.7.2.1). Catalysed by acetate kinase: Thet_1000, Thet_1169.
  D-Tagatose 6-phosphate <=> D-Tagatose 1,6-bisphosphate. D-Tagatose 6-phosphate + ATP <=> D-Tagatose 1,6-bisphosphate + ADP (R03236, EC 2.7.1.11). Catalysed by 6-phosphofructokinase 1: Thet_1716; ATP-dependent phosphofructokinase / diphosphate-dependent phosphofructokinase: Thet_1945.
  D-Tagatose 6-phosphate <=> D-Tagatose 1,6-bisphosphate. CTP + D-Tagatose 6-phosphate <=> CDP + D-Tagatose 1,6-bisphosphate (R03237, EC 2.7.1.11). Catalysed by 6-phosphofructokinase 1: Thet_1716.
  D-Tagatose 6-phosphate <=> D-Tagatose 1,6-bisphosphate. UTP + D-Tagatose 6-phosphate <=> UDP + D-Tagatose 1,6-bisphosphate (R03238, EC 2.7.1.11). Catalysed by 6-phosphofructokinase 1: Thet_1716.
  D-Tagatose 6-phosphate <=> D-Tagatose 1,6-bisphosphate. ITP + D-Tagatose 6-phosphate <=> IDP + D-Tagatose 1,6-bisphosphate (R03239, EC 2.7.1.11). Catalysed by 6-phosphofructokinase 1: Thet_1716.
  Glycerone <=> Glycerone phosphate. Phosphoenolpyruvate + Glycerone <=> Pyruvate + Glycerone phosphate (R01012, EC 2.7.1.121). Catalysed by phosphoenolpyruvate---glycerone phosphotransferase subunit DhaK: Thet_1025, Thet_1891; phosphoenolpyruvate---glycerone phosphotransferase subunit DhaL: Thet_1027, Thet_1890; phosphoenolpyruvate---glycerone phosphotransferase subunit DhaM: Thet_1024, Thet_1889.
  Putrescine <=> 4-Aminobutyraldehyde. Putrescine + 2-Oxoglutarate <=> 4-Aminobutyraldehyde + L-Glutamate (R01155, EC 2.6.1.82). Catalysed by putrescine aminotransferase: Thet_2097.
  5-Hydroxy-N-formylkynurenine <=> 5-Hydroxykynurenine. 5-Hydroxy-N-formylkynurenine + H2O <=> 5-Hydroxykynurenine + Formate (R04911, EC 3.5.1.9). Catalysed by arylformamidase: Thet_1484.
  3,4-Dihydroxymandelaldehyde <=> 3,4-Dihydroxyphenylethyleneglycol. 3,4-Dihydroxyphenylethyleneglycol + NAD+ <=> 3,4-Dihydroxymandelaldehyde + NADH + H+ (R04880, EC 1.1.1.1). Catalysed by acetaldehyde dehydrogenase / alcohol dehydrogenase: Thet_2299; alcohol dehydrogenase: Thet_1001.
  N-Methylhydantoin <=> N-Carbamoylsarcosine. ATP + N-Methylhydantoin + 2 H2O <=> ADP + Orthophosphate + N-Carbamoylsarcosine (R03187, EC 3.5.2.14). Catalysed by N-methylhydantoinase A: Thet_0468.
  3'-Phosphoadenylyl sulfate <=> Adenylyl sulfate. 3'-Phosphoadenylyl sulfate + H2O <=> Adenylyl sulfate + Orthophosphate (R00508, EC 3.1.3.7). Catalysed by bifunctional oligoribonuclease and PAP phosphatase NrnA: Thet_1257.
  Galactitol <=> Galactitol 1-phosphate. Galactitol + Protein N(pi)-phospho-L-histidine <=> Galactitol 1-phosphate + Protein histidine (R05570, EC 2.7.1.200). Catalysed by galactitol PTS system EIIA component: Thet_0157; galactitol PTS system EIIB component: Thet_0158; galactitol PTS system EIIC component: Thet_0159.
  Lactose <=> alpha-D-Glucose + D-Galactose. Lactose + H2O <=> alpha-D-Glucose + D-Galactose (R01678, EC 3.2.1.23). Catalysed by beta-galactosidase: Thet_0061, Thet_1818.
  Raffinose <=> Sucrose. Raffinose + H2O <=> D-Galactose + Sucrose (R01103, EC 3.2.1.22). Catalysed by alpha-galactosidase: Thet_1819.
  Raffinose <=> Melibiose. Raffinose + H2O <=> Melibiose + D-Fructose (R02410, EC 3.2.1.26). Catalysed by beta-fructofuranosidase: Thet_1795.
  Melibiose <=> D-Glucose. Melibiose + H2O <=> D-Galactose + D-Glucose (R01101, EC 3.2.1.22). Catalysed by alpha-galactosidase: Thet_1819.
  Stachyose <=> D-Gal alpha 1->6D-Gal alpha 1->6D-Glucose. Stachyose + H2O <=> D-Gal alpha 1->6D-Gal alpha 1->6D-Glucose + D-Fructose (R03635, EC 3.2.1.26). Catalysed by beta-fructofuranosidase: Thet_1795.
  D-Gal alpha 1->6D-Gal alpha 1->6D-Glucose <=> D-Galactose. D-Gal alpha 1->6D-Gal alpha 1->6D-Glucose + H2O <=> D-Galactose + Melibiose (R05549, EC 3.2.1.22). Catalysed by alpha-galactosidase: Thet_1819.
  Raffinose <=> Stachyose. Stachyose + H2O <=> Raffinose + D-Galactose (R03634, EC 3.2.1.22). Catalysed by alpha-galactosidase: Thet_1819.
  sn-Glycerol 3-phosphate <=> Glycerone phosphate. sn-Glycerol 3-phosphate + NAD+ <=> Glycerone phosphate + NADH + H+ (R00842, EC 1.1.1.94). Catalysed by glycerol-3-phosphate dehydrogenase (NAD(P)+): Thet_0956.
  sn-Glycerol 3-phosphate <=> Glycerone phosphate. sn-Glycerol 3-phosphate + NADP+ <=> Glycerone phosphate + NADPH + H+ (R00844, EC 1.1.1.94). Catalysed by glycerol-3-phosphate dehydrogenase (NAD(P)+): Thet_0956.
  sn-Glycerol 3-phosphate <=> Glycerol. ATP + Glycerol <=> ADP + sn-Glycerol 3-phosphate (R00847, EC 2.7.1.30). Catalysed by glycerol kinase: Thet_1896.
  sn-Glycerol 3-phosphate <=> Glycerone phosphate. sn-Glycerol 3-phosphate + FAD <=> Glycerone phosphate + FADH2 (R00848, EC 1.1.5.3). Catalysed by glycerol-3-phosphate dehydrogenase: Thet_1895.
  sn-Glycerol 3-phosphate <=> 1-Acyl-sn-glycerol 3-phosphate. Acyl phosphate + sn-Glycerol 3-phosphate <=> 1-Acyl-sn-glycerol 3-phosphate + Orthophosphate (R12241, EC 2.3.1.275). Catalysed by acyl phosphate:glycerol-3-phosphate acyltransferase: Thet_0955.
  1,2-Diacyl-sn-glycerol <=> Phosphatidate. ATP + 1,2-Diacyl-sn-glycerol <=> ADP + Phosphatidate (R02240, EC 2.7.1.107). Catalysed by diacylglycerol kinase (ATP): Thet_1563.
  N-Acetyl-D-glucosamine 6-phosphate <=> D-Glucosamine 6-phosphate. N-Acetyl-D-glucosamine 6-phosphate + H2O <=> D-Glucosamine 6-phosphate + Acetate (R02059, EC 3.5.1.25). Catalysed by N-acetylglucosamine-6-phosphate deacetylase: Thet_0222.
  N-Acetyl-D-glucosamine 6-phosphate <=> N-Acetylmuramic acid 6-phosphate. (R)-Lactate + N-Acetyl-D-glucosamine 6-phosphate <=> N-Acetylmuramic acid 6-phosphate + H2O (R08555, EC 4.2.1.126). Catalysed by N-acetylmuramic acid 6-phosphate etherase: Thet_0210.
  Lactosylceramide <=> Globotriaosylceramide. H2O + Globotriaosylceramide <=> D-Galactose + Lactosylceramide (R05961, EC 3.2.1.22). Catalysed by alpha-galactosidase: Thet_1819.
  CDP-diacylglycerol <=> Phosphatidylglycerophosphate. CDP-diacylglycerol + sn-Glycerol 3-phosphate <=> CMP + Phosphatidylglycerophosphate (R01801, EC 2.7.8.5). Catalysed by CDP-diacylglycerol---glycerol-3-phosphate 3-phosphatidyltransferase: Thet_1271.
  Phosphatidylglycerophosphate <=> Phosphatidylglycerol. Phosphatidylglycerophosphate + H2O <=> Phosphatidylglycerol + Orthophosphate (R02029, EC 3.1.3.27). Catalysed by phosphatidylglycerophosphatase: Thet_1401.
  CDP-diacylglycerol + Phosphatidylglycerol <=> Cardiolipin. Phosphatidylglycerol + CDP-diacylglycerol <=> Cardiolipin + CMP (R02030, EC 2.7.8.41). Catalysed by cardiolipin synthase (CMP-forming): Thet_0713.
  D-Glucose 6-phosphate <=> D-Glucose. ATP + D-Glucose <=> ADP + D-Glucose 6-phosphate (R00299, EC 2.7.1.2). Catalysed by glucokinase: Thet_0084, Thet_1853, Thet_1923.
  D-Glucose 6-phosphate <=> D-Fructose 6-phosphate (R00771, EC 5.3.1.9). Catalysed by glucose-6-phosphate isomerase: Thet_1702.
  D-Ornithine <=> (2R,4S)-2,4-Diaminopentanoate (R02461, EC 5.4.3.5). Catalysed by D-ornithine 4,5-aminomutase subunit beta: Thet_1422; D-ornithine 4,5-aminomutase subunit alpha: Thet_1423.
  (2R,4S)-2,4-Diaminopentanoate <=> 2-Amino-4-oxopentanoic acid. (2R,4S)-2,4-Diaminopentanoate + H2O + NAD+ <=> 2-Amino-4-oxopentanoic acid + Ammonia + NADH + H+ (R04200, EC 1.4.1.12, 1.4.1.26). Catalysed by 2,4-diaminopentanoate dehydrogenase: Thet_1426.
  (2R,4S)-2,4-Diaminopentanoate <=> 2-Amino-4-oxopentanoic acid. (2R,4S)-2,4-Diaminopentanoate + NADP+ + H2O <=> 2-Amino-4-oxopentanoic acid + NADPH + Ammonia + H+ (R04201, EC 1.4.1.12). Catalysed by 2,4-diaminopentanoate dehydrogenase: Thet_1426.
  Lactosylceramide <=> Glucosylceramide. Lactosylceramide + H2O <=> Glucosylceramide + D-Galactose (R03355, EC 3.2.1.23). Catalysed by beta-galactosidase: Thet_0061, Thet_1818.
  L-Fuculose 1-phosphate <=> Glycerone phosphate. L-Fuculose 1-phosphate <=> Glycerone phosphate + (S)-Lactaldehyde (R02262, EC 4.1.2.17). Catalysed by L-fuculose-phosphate aldolase: Thet_1053.
  4-Hydroxy-2-oxoglutarate <=> Glyoxylate. 4-Hydroxy-2-oxoglutarate <=> Pyruvate + Glyoxylate (R00470, EC 4.1.3.16, 4.1.3.42). Catalysed by 2-dehydro-3-deoxyphosphogluconate aldolase / (4S)-4-hydroxy-2-oxoglutarate aldolase: Thet_0165, Thet_0173; 4-hydroxy-2-oxoglutarate aldolase: Thet_1017.
  L-Asparagine <=> L-Aspartate. L-Asparagine + H2O <=> L-Aspartate + Ammonia (R00485, EC 3.5.1.1). Catalysed by L-asparaginase: Thet_1569.
  L-Asparagine <=> L-Aspartate. ATP + L-Aspartate + L-Glutamine + H2O <=> AMP + Diphosphate + L-Asparagine + L-Glutamate (R00578, EC 6.3.5.4). Catalysed by asparagine synthase (glutamine-hydrolysing): Thet_0509, Thet_0829.
  ITP <=> IMP. ITP + H2O <=> IMP + Diphosphate (R00720, EC 3.6.1.66). Catalysed by XTP/dITP diphosphohydrolase: Thet_0606.
  ITP <=> IDP. ATP + IDP <=> ADP + ITP (R00722, EC 2.7.4.6). Catalysed by nucleoside-diphosphate kinase: Thet_0706.
  Ethanol <=> Acetaldehyde. Ethanol + NAD+ <=> Acetaldehyde + NADH + H+ (R00754, EC 1.1.1.1). Catalysed by acetaldehyde dehydrogenase / alcohol dehydrogenase: Thet_2299; alcohol dehydrogenase: Thet_1001.
  D-Ribose <=> D-Ribose 5-phosphate. ATP + D-Ribose <=> ADP + D-Ribose 5-phosphate (R01051, EC 2.7.1.15). Catalysed by ribokinase: Thet_0199.
  ADP-ribose <=> D-Ribose 5-phosphate. ADP-ribose + H2O <=> AMP + D-Ribose 5-phosphate (R01054, EC 3.6.1.13, 3.6.1.-). Catalysed by ADP-ribose diphosphatase: Thet_1350.
  Butanal <=> Butanoyl-CoA. Butanal + CoA + NAD+ <=> Butanoyl-CoA + NADH + H+ (R01172, EC 1.2.1.10). Catalysed by acetaldehyde dehydrogenase / alcohol dehydrogenase: Thet_2299.
  Butanoylphosphate <=> Butanoyl-CoA. Butanoyl-CoA + Orthophosphate <=> CoA + Butanoylphosphate (R01174, EC 2.3.1.19). Catalysed by phosphate butyryltransferase: Thet_1972, Thet_1980.
  O-Acetyl-L-homoserine <=> L-Homocysteine. O-Acetyl-L-homoserine + Hydrogen sulfide <=> L-Homocysteine + Acetate (R01287, EC 2.5.1.49). Catalysed by O-acetylhomoserine (thiol)-lyase: Thet_1939.
  D-Xylose <=> D-Xylulose (R01432, EC 5.3.1.5). Catalysed by xylose isomerase: Thet_0189.
  Cob(I)alamin <=> Cobamide coenzyme. ATP + Cob(I)alamin <=> Triphosphate + Cobamide coenzyme (R01492, EC 2.5.1.17). Catalysed by cob(I)alamin adenosyltransferase: Thet_0748.
  Deoxycytidine <=> dCMP. dCMP + H2O <=> Deoxycytidine + Orthophosphate (R01664, EC 3.1.3.5). Catalysed by 5'/3'-nucleotidase: Thet_1317; 2',3'-cyclic-nucleotide 2'-phosphodiesterase / 3'-nucleotidase / 5'-nucleotidase: Thet_0314.
  Butanoylphosphate <=> Butanoic acid. ATP + Butanoic acid <=> ADP + Butanoylphosphate (R01688, EC 2.7.2.7). Catalysed by butyrate kinase: Thet_1978, Thet_1981.
  (R)-S-Lactoylglutathione <=> (R)-Lactate. (R)-S-Lactoylglutathione + H2O <=> Glutathione + (R)-Lactate (R01736, EC 3.1.2.6). Catalysed by hydroxyacylglutathione hydrolase: Thet_1433.
  O-Acetyl-L-homoserine <=> L-Homoserine. Acetyl-CoA + L-Homoserine <=> CoA + O-Acetyl-L-homoserine (R01776, EC 2.3.1.31). Catalysed by homoserine O-acetyltransferase/O-succinyltransferase: Thet_1938.
  O-Acetyl-L-homoserine <=> L-Homocysteine. O-Acetyl-L-homoserine + Thiosulfate + Thioredoxin + H+ <=> L-Homocysteine + Sulfite + Thioredoxin disulfide + Acetate (R02026). Catalysed by O-acetylhomoserine (thiol)-lyase: Thet_1939.
  D-Mannitol 1-phosphate <=> D-Fructose 6-phosphate. D-Mannitol 1-phosphate + NAD+ <=> D-Fructose 6-phosphate + NADH + H+ (R00758, EC 1.1.1.17). Catalysed by mannitol-1-phosphate 5-dehydrogenase: Thet_0313.
  Nicotinamide-beta-riboside <=> Nicotinamide. Nicotinamide-beta-riboside + Orthophosphate <=> Nicotinamide + alpha-D-Ribose 1-phosphate (R02294, EC 2.4.2.1). Catalysed by purine-nucleoside phosphorylase: Thet_1588.
  Nicotinamide-beta-riboside <=> Nicotinamide D-ribonucleotide. Nicotinamide D-ribonucleotide + H2O <=> Nicotinamide-beta-riboside + Orthophosphate (R02323, EC 3.1.3.5). Catalysed by 5'/3'-nucleotidase: Thet_1317; 2',3'-cyclic-nucleotide 2'-phosphodiesterase / 3'-nucleotidase / 5'-nucleotidase: Thet_0314.
  Nicotinamide D-ribonucleotide <=> NAD+. ATP + Nicotinamide D-ribonucleotide <=> Diphosphate + NAD+ (R00137, EC 2.7.7.18). Catalysed by nicotinate-nucleotide adenylyltransferase: Thet_0823.
  Propane-1,2-diol <=> Propanal. Propane-1,2-diol <=> Propanal + H2O (R02376, EC 4.2.1.28). Catalysed by propanediol dehydratase large subunit: Thet_0983; propanediol dehydratase medium subunit: Thet_0984; propanediol dehydratase small subunit: Thet_0985.
  Deoxycytidine <=> Deoxyuridine. Deoxycytidine + H2O <=> Deoxyuridine + Ammonia (R02485, EC 3.5.4.5). Catalysed by cytidine deaminase: Thet_0453.
  Deoxyuridine <=> dUMP. ATP + Deoxyuridine <=> ADP + dUMP (R02099, EC 2.7.1.21). Catalysed by thymidine kinase: Thet_0126.
  Deoxyuridine <=> dUMP. dUMP + H2O <=> Deoxyuridine + Orthophosphate (R02102, EC 3.1.3.5). Catalysed by 5'/3'-nucleotidase: Thet_1317; 2',3'-cyclic-nucleotide 2'-phosphodiesterase / 3'-nucleotidase / 5'-nucleotidase: Thet_0314.
  Deoxyuridine <=> Uracil. Deoxyuridine + Orthophosphate <=> Uracil + 2-Deoxy-D-ribose 1-phosphate (R02484, EC 2.4.2.2, 2.4.2.1). Catalysed by pyrimidine-nucleoside phosphorylase: Thet_0455; purine-nucleoside phosphorylase: Thet_1588.
  Mannitol <=> D-Mannitol 1-phosphate. Protein N(pi)-phospho-L-histidine + Mannitol <=> Protein histidine + D-Mannitol 1-phosphate (R02704, EC 2.7.1.197). Catalysed by mannitol PTS system EIIA component: Thet_0312; mannitol PTS system EIICBA or EIICB component: Thet_0310.
  beta-D-Fructose 6-phosphate <=> alpha-D-Glucose 6-phosphate. alpha-D-Glucose 6-phosphate <=> beta-D-Fructose 6-phosphate (R02740, EC 5.3.1.9). Catalysed by glucose-6-phosphate isomerase: Thet_1702.
  2-Deoxy-D-ribose 1-phosphate <=> 2-Deoxy-D-ribose 5-phosphate (R02749, EC 5.4.2.7). Catalysed by phosphopentomutase: Thet_0219, Thet_0454.
  2-Deoxy-D-ribose 5-phosphate <=> D-Glyceraldehyde 3-phosphate. 2-Deoxy-D-ribose 5-phosphate <=> D-Glyceraldehyde 3-phosphate + Acetaldehyde (R01066, EC 4.1.2.4). Catalysed by deoxyribose-phosphate aldolase: Thet_1561.
  2-Deoxy-D-ribose 5-phosphate <=> Deoxyribose. 2-Deoxy-D-ribose 5-phosphate + ADP <=> Deoxyribose + ATP (R02750, EC 2.7.1.15). Catalysed by ribokinase: Thet_0199.
  3-Oxoacyl-[acyl-carrier protein] <=> (3R)-3-Hydroxyacyl-[acyl-carrier protein]. (3R)-3-Hydroxyacyl-[acyl-carrier protein] + NADP+ <=> 3-Oxoacyl-[acyl-carrier protein] + NADPH + H+ (R02767, EC 1.1.1.100). Catalysed by 3-oxoacyl-[acyl-carrier protein] reductase: Thet_0043, Thet_1177.
  (3R)-3-Hydroxyacyl-[acyl-carrier protein] <=> trans-2,3-Dehydroacyl-[acyl-carrier protein]. (3R)-3-Hydroxyacyl-[acyl-carrier protein] <=> trans-2,3-Dehydroacyl-[acyl-carrier protein] + H2O (R10208, EC 4.2.1.59). Catalysed by 3-hydroxyacyl-[acyl-carrier-protein] dehydratase: Thet_0149.
  UDP-N-acetylmuramoyl-L-alanine <=> UDP-N-acetylmuramoyl-L-alanyl-D-glutamate. ATP + UDP-N-acetylmuramoyl-L-alanine + D-Glutamate <=> ADP + Orthophosphate + UDP-N-acetylmuramoyl-L-alanyl-D-glutamate (R02783, EC 6.3.2.9). Catalysed by UDP-N-acetylmuramoylalanine--D-glutamate ligase: Thet_0926.
  UDP-N-acetylmuramoyl-L-alanyl-gamma-D-glutamyl-L-lysine <=> UDPMurNAc(oyl-L-Ala-D-gamma-Glu-L-Lys-D-Ala-D-Ala). ATP + UDP-N-acetylmuramoyl-L-alanyl-gamma-D-glutamyl-L-lysine + D-Alanyl-D-alanine <=> ADP + Orthophosphate + UDPMurNAc(oyl-L-Ala-D-gamma-Glu-L-Lys-D-Ala-D-Ala) (R04573, EC 6.3.2.10). Catalysed by UDP-N-acetylmuramoyl-tripeptide--D-alanyl-D-alanine ligase: Thet_0924.
  UDPMurNAc(oyl-L-Ala-D-gamma-Glu-L-Lys-D-Ala-D-Ala) <=> MurAc(oyl-L-Ala-D-gamma-Glu-L-Lys-D-Ala-D-Ala)-diphospho-undecaprenol. UDPMurNAc(oyl-L-Ala-D-gamma-Glu-L-Lys-D-Ala-D-Ala) + di-trans,poly-cis-Undecaprenyl phosphate <=> UMP + MurAc(oyl-L-Ala-D-gamma-Glu-L-Lys-D-Ala-D-Ala)-diphospho-undecaprenol (R05629, EC 2.7.8.13). Catalysed by phospho-N-acetylmuramoyl-pentapeptide-transferase: Thet_0925.
  MurAc(oyl-L-Ala-D-gamma-Glu-L-Lys-D-Ala-D-Ala)-diphospho-undecaprenol <=> Undecaprenyl-diphospho-N-acetylmuramoyl-(N-acetylglucosamine)-L-alanyl-gamma-D-glutamyl-L-lysyl-D-alanyl-D-alanine. MurAc(oyl-L-Ala-D-gamma-Glu-L-Lys-D-Ala-D-Ala)-diphospho-undecaprenol + UDP-N-acetyl-alpha-D-glucosamine <=> Undecaprenyl-diphospho-N-acetylmuramoyl-(N-acetylglucosamine)-L-alanyl-gamma-D-glutamyl-L-lysyl-D-alanyl-D-alanine + UDP (R05662, EC 2.4.1.227). Catalysed by UDP-N-acetylglucosamine--N-acetylmuramyl-(pentapeptide) pyrophosphoryl-undecaprenol N-acetylglucosamine transferase: Thet_0928.
  Undecaprenyl-diphospho-N-acetylmuramoyl-(N-acetylglucosamine)-L-alanyl-gamma-D-glutamyl-L-lysyl-D-alanyl-D-alanine <=> Undecaprenyl-diphospho-N-acetylmuramoyl-(N-acetylglucosamine)-L-alanyl-D-isoglutaminyl-L-lysyl-D-alanyl-D-alanine. ATP + Undecaprenyl-diphospho-N-acetylmuramoyl-(N-acetylglucosamine)-L-alanyl-gamma-D-glutamyl-L-lysyl-D-alanyl-D-alanine + Ammonia <=> ADP + Orthophosphate + Undecaprenyl-diphospho-N-acetylmuramoyl-(N-acetylglucosamine)-L-alanyl-D-isoglutaminyl-L-lysyl-D-alanyl-D-alanine (R05030, EC 6.3.5.13). Catalysed by lipid II isoglutaminyl synthase (glutamine-hydrolysing): Thet_0007; lipid II isoglutaminyl synthase (glutamine-hydrolysing): Thet_0008.
  XTP <=> Xanthosine 5'-phosphate. XTP + H2O <=> Xanthosine 5'-phosphate + Diphosphate (R02720, EC 3.6.1.66). Catalysed by XTP/dITP diphosphohydrolase: Thet_0606.
  Pantetheine <=> Pantetheine 4'-phosphate. ATP + Pantetheine <=> ADP + Pantetheine 4'-phosphate (R02971, EC 2.7.1.33). Catalysed by type III pantothenate kinase: Thet_2115.
  3-Mercaptolactate <=> Mercaptopyruvate. 3-Mercaptolactate + NAD+ <=> Mercaptopyruvate + NADH + H+ (R03104, EC 1.1.1.27). Catalysed by L-lactate dehydrogenase: Thet_0256.
  UDP-N-acetylmuramoyl-L-alanine <=> UDP-N-acetylmuramate. ATP + UDP-N-acetylmuramate + L-Alanine <=> ADP + Orthophosphate + UDP-N-acetylmuramoyl-L-alanine (R03193, EC 6.3.2.8). Catalysed by UDP-N-acetylmuramate--alanine ligase: Thet_2343.
  Pseudouridine <=> Pseudouridine 5'-phosphate. ATP + Pseudouridine <=> ADP + Pseudouridine 5'-phosphate (R03315, EC 2.7.1.83). Catalysed by pseudouridine kinase: Thet_0300.
  2',3'-Cyclic AMP <=> 3'-AMP. 2',3'-Cyclic AMP + H2O <=> 3'-AMP (R03537, EC 3.1.4.16). Catalysed by 2',3'-cyclic-nucleotide 2'-phosphodiesterase / 3'-nucleotidase / 5'-nucleotidase: Thet_0314; 2',3'-cyclic-nucleotide 2'-phosphodiesterase: Thet_1276.
  3'-AMP <=> Adenosine. 3'-AMP + H2O <=> Adenosine + Orthophosphate (R01562, EC 3.1.3.6). Catalysed by 5'/3'-nucleotidase: Thet_1317; 2',3'-cyclic-nucleotide 2'-phosphodiesterase / 3'-nucleotidase / 5'-nucleotidase: Thet_0314.
  2',3'-Cyclic UMP <=> 3'-UMP. 2',3'-Cyclic UMP + H2O <=> 3'-UMP (R03538, EC 3.1.4.16). Catalysed by 2',3'-cyclic-nucleotide 2'-phosphodiesterase / 3'-nucleotidase / 5'-nucleotidase: Thet_0314; 2',3'-cyclic-nucleotide 2'-phosphodiesterase: Thet_1276.
  3'-UMP <=> Uridine. 3'-UMP + H2O <=> Uridine + Orthophosphate (R01877, EC 3.1.3.6). Catalysed by 5'/3'-nucleotidase: Thet_1317; 2',3'-cyclic-nucleotide 2'-phosphodiesterase / 3'-nucleotidase / 5'-nucleotidase: Thet_0314.
  Carbamate <=> Carbamoyl phosphate. ATP + Carbamate <=> ADP + Carbamoyl phosphate (R01395, EC 2.7.2.2, 6.3.5.5). Catalysed by carbamate kinase: Thet_0535; carbamoyl-phosphate synthase large subunit: Thet_2263; carbamoyl-phosphate synthase small subunit: Thet_2264.
  D-Allose 6-phosphate <=> D-Allulose 6-phosphate (R09030, EC 5.3.1.6). Catalysed by ribose 5-phosphate isomerase B: Thet_0133, Thet_1013.
  L-Selenocysteine <=> L-Alanine + Hydrogen selenide. L-Selenocysteine + Reduced acceptor <=> Hydrogen selenide + L-Alanine + Acceptor (R03599, EC 4.4.1.16). Catalysed by cysteine desulfurase / selenocysteine lyase: Thet_0332, Thet_2377.
  Glutaminyl-tRNA <=> L-Glutamyl-tRNA(Gln). Glutaminyl-tRNA + L-Glutamate + Orthophosphate + ADP <=> L-Glutamyl-tRNA(Gln) + L-Glutamine + ATP + H2O (R03905, EC 6.3.5.7). Catalysed by aspartyl-tRNA(Asn)/glutamyl-tRNA(Gln) amidotransferase subunit A: Thet_0593; aspartyl-tRNA(Asn)/glutamyl-tRNA(Gln) amidotransferase subunit B: Thet_0594; aspartyl-tRNA(Asn)/glutamyl-tRNA(Gln) amidotransferase subunit C: Thet_0592.
  L-Glutamyl-tRNA(Gln) <=> L-Glutamate. ATP + L-Glutamate + tRNA(Gln) <=> AMP + Diphosphate + L-Glutamyl-tRNA(Gln) (R03651, EC 6.1.1.24). Catalysed by nondiscriminating glutamyl-tRNA synthetase: Thet_2072.
  2',3'-Cyclic CMP <=> 3'-CMP. 2',3'-Cyclic CMP + H2O <=> 3'-CMP (R03929, EC 3.1.4.16). Catalysed by 2',3'-cyclic-nucleotide 2'-phosphodiesterase / 3'-nucleotidase / 5'-nucleotidase: Thet_0314; 2',3'-cyclic-nucleotide 2'-phosphodiesterase: Thet_1276.
  3'-CMP <=> Cytidine. 3'-CMP + H2O <=> Cytidine + Orthophosphate (R02370, EC 3.1.3.6). Catalysed by 5'/3'-nucleotidase: Thet_1317; 2',3'-cyclic-nucleotide 2'-phosphodiesterase / 3'-nucleotidase / 5'-nucleotidase: Thet_0314.
  alpha-D-Galactosyl-(1->4)-beta-D-galactosyl-(1->4)-beta-D-glucosyl-(1<->1)-ceramide <=> Lactosylceramide. alpha-D-Galactosyl-(1->4)-beta-D-galactosyl-(1->4)-beta-D-glucosyl-(1<->1)-ceramide + H2O <=> D-Galactose + Lactosylceramide (R03618, EC 3.2.1.22). Catalysed by alpha-galactosidase: Thet_1819.
  Selenohomocysteine <=> L-Selenomethionine. Selenohomocysteine + 5-Methyltetrahydropteroyltri-L-glutamate <=> L-Selenomethionine + Tetrahydropteroyltri-L-glutamate (R09365, EC 2.1.1.13). Catalysed by 5-methyltetrahydrofolate--homocysteine methyltransferase: Thet_1698.
  L-Selenomethionine <=> Methaneselenol. L-Selenomethionine + H2O <=> Methaneselenol + Ammonia + 2-Oxobutanoate (R04770, EC 4.4.1.11). Catalysed by methionine-gamma-lyase: Thet_1076.
  L-Selenomethionine <=> Selenomethionyl-tRNA(Met). ATP + L-Selenomethionine + tRNA(Met) <=> AMP + Diphosphate + Selenomethionyl-tRNA(Met) (R04773, EC 6.1.1.10). Catalysed by methionyl-tRNA synthetase: Thet_0101.
  2',3'-Cyclic GMP <=> Guanosine 3'-phosphate. 2',3'-Cyclic GMP + H2O <=> Guanosine 3'-phosphate (R05135, EC 3.1.4.16). Catalysed by 2',3'-cyclic-nucleotide 2'-phosphodiesterase / 3'-nucleotidase / 5'-nucleotidase: Thet_0314; 2',3'-cyclic-nucleotide 2'-phosphodiesterase: Thet_1276.
  Guanosine 3'-phosphate <=> Guanosine. Guanosine 3'-phosphate + H2O <=> Guanosine + Orthophosphate (R02148, EC 3.1.3.6). Catalysed by 5'/3'-nucleotidase: Thet_1317; 2',3'-cyclic-nucleotide 2'-phosphodiesterase / 3'-nucleotidase / 5'-nucleotidase: Thet_0314.
  trans-3-Chloroallyl aldehyde <=> trans-3-Chloro-2-propene-1-ol. trans-3-Chloro-2-propene-1-ol + NAD+ <=> trans-3-Chloroallyl aldehyde + NADH + H+ (R05233, EC 1.1.1.1). Catalysed by acetaldehyde dehydrogenase / alcohol dehydrogenase: Thet_2299; alcohol dehydrogenase: Thet_1001.
  cis-3-Chloroallyl aldehyde <=> cis-3-Chloro-2-propene-1-ol. cis-3-Chloro-2-propene-1-ol + NAD+ <=> cis-3-Chloroallyl aldehyde + NADH + H+ (R05234, EC 1.1.1.1). Catalysed by acetaldehyde dehydrogenase / alcohol dehydrogenase: Thet_2299; alcohol dehydrogenase: Thet_1001.
  Cobalt-precorrin 3 <=> Cobalt-precorrin 4. Cobalt-precorrin 3 + S-Adenosyl-L-methionine <=> Cobalt-precorrin 4 + S-Adenosyl-L-homocysteine (R05809, EC 2.1.1.131). Catalysed by precorrin-3B C17-methyltransferase / cobalt-factor III methyltransferase: Thet_0358.
  L-Allothreonine <=> Glycine. L-Allothreonine <=> Glycine + Acetaldehyde (R06171, EC 4.1.2.48). Catalysed by threonine aldolase: Thet_0246.
  (R)-Lipoate <=> Lipoyl-AMP. ATP + (R)-Lipoate <=> Diphosphate + Lipoyl-AMP (R07770, EC 6.3.1.20). Catalysed by lipoate---protein ligase: Thet_0274.
  Propan-2-ol <=> Acetone. Acetone + NADPH + H+ <=> Propan-2-ol + NADP+ (R01550, EC 1.1.1.80). Catalysed by isopropanol dehydrogenase (NADP+): Thet_2272.
  (S)-2-Aminobutanoate <=> 2-Oxobutanoate. (S)-2-Aminobutanoate + 2-Oxoglutarate <=> 2-Oxobutanoate + L-Glutamate (R10991, EC 2.6.1.42). Catalysed by branched-chain amino acid aminotransferase: Thet_0836, Thet_2310.
  (R)-Lipoate <=> Enzyme N6-(lipoyl)lysine. ATP + (R)-Lipoate + [Lipoyl-carrier protein]-L-lysine <=> Protein N6-(lipoyl)lysine + AMP + Diphosphate (R11143, EC 6.3.1.20). Catalysed by lipoate---protein ligase: Thet_0274.
  Dextran <=> Isomaltose (R11309, EC 3.2.1.11). Catalysed by dextranase: Thet_2159, Thet_2161.
  Acyl-[acyl-carrier protein] <=> Acyl phosphate. Acyl-[acyl-carrier protein] + Orthophosphate <=> Acyl phosphate + Acyl-carrier protein (R12240, EC 2.3.1.274). Catalysed by phosphate acyltransferase: Thet_1173.
  (R)-Lipoate <=> Lipoylprotein. ATP + (R)-Lipoate + Glycine cleavage system H <=> Lipoylprotein + AMP + Diphosphate (R12433, EC 6.3.1.20). Catalysed by lipoate---protein ligase: Thet_0274.
  Dihydrolipoate <=> Dihydrolipoyl-AMP. ATP + Dihydrolipoate <=> Dihydrolipoyl-AMP + Diphosphate (R12434). Catalysed by lipoate---protein ligase: Thet_0274.
  Acyl-[acyl-carrier protein] + Malonyl-[acyl-carrier protein] <=> 3-Oxoacyl-[acyl-carrier protein] + CO2 + Acyl-carrier protein (R02768, EC 2.3.1.179). Catalysed by 3-oxoacyl-[acyl-carrier-protein] synthase II: Thet_1179.

Other genes on the map
  Thet_2418: hypothetical protein [K02107]
  Thet_2412: ATP synthase, A subunit [K02117; EC 7.1.2.2, 7.2.2.1]
  Thet_2411: H+transporting two-sector ATPase alpha/beta subunit central region [K02118]
  Thet_2414: H+transporting two-sector ATPase C (AC39) subunit [K02119]
  Thet_2410: V-type ATPase, D subunit [K02120]
  Thet_2415: H+transporting two-sector ATPase E subunit [K02121]
  Thet_2413: Vacuolar H+transporting two-sector ATPase F subunit [K02122]
  Thet_2417: V-type ATPase 116 kDa subunit [K02123]
  Thet_2416: H+transporting two-sector ATPase C subunit [K02124]
  Thet_1469: glucosamine-6-phosphate isomerase [K02564; EC 3.5.99.6]
  Thet_1859: Peptidoglycan glycosyltransferase [K05364]
  Thet_0284: penicillin-binding protein, 1A family [K05366; EC 2.4.99.28, 3.4.16.4]
  Thet_0804: penicillin-binding protein 2 [K05515; EC 3.4.16.4]
  Thet_1403: penicillin-binding protein transpeptidase [K05515; EC 3.4.16.4]
  Thet_0830: Serine-type D-Ala-D-Ala carboxypeptidase [K07258; EC 3.4.16.4]
  Thet_1327: Serine-type D-Ala-D-Ala carboxypeptidase [K07258; EC 3.4.16.4]
  Thet_1346: Serine-type D-Ala-D-Ala carboxypeptidase [K07258; EC 3.4.16.4]
  Thet_0922: stage V sporulation protein D [K08384]
  Thet_1801: Peptidoglycan glycosyltransferase [K08384]

Modules complete in this genome
  Valine/isoleucine biosynthesis, pyruvate => valine / 2-oxobutanoate => isoleucine (M00019)
  Cysteine biosynthesis, serine => cysteine (M00021)
  Shikimate pathway, phosphoenolpyruvate + erythrose-4P => chorismate (M00022)
  Tryptophan biosynthesis, chorismate => tryptophan (M00023)
  Histidine biosynthesis, PRPP => histidine (M00026)
  Ornithine biosynthesis, glutamate => ornithine (M00028)
  De novo purine biosynthesis, PRPP + glutamine => IMP (M00048)
  Adenine ribonucleotide biosynthesis, IMP => ADP,ATP (M00049)
  Guanine ribonucleotide biosynthesis, IMP => GDP,GTP (M00050)
  Pyrimidine ribonucleotide biosynthesis, UMP => UDP/UTP,CDP/CTP (M00052)
  beta-Oxidation, acyl-CoA synthesis (M00086)
  Polyamine biosynthesis, arginine => agmatine => putrescine => spermidine (M00133)
  C1-unit interconversion, prokaryotes (M00140)
  Glycolysis, core module involving three-carbon compounds (M00002)
  PRPP biosynthesis, ribose-5P => PRPP (M00005)
  Glycolysis (Embden-Meyerhof pathway), glucose => pyruvate (M00001)
  Pentose phosphate pathway, non-oxidative phase, fructose-6P => ribose-5P (M00007)
  Proline biosynthesis, glutamate => proline (M00015)
  Threonine biosynthesis, aspartate => homoserine => threonine (M00018)
  Coenzyme A biosynthesis, pantothenate => CoA (M00120)
  UDP-Glc biosynthesis, Glc => UDP-Glc (M00549)
  Glycine cleavage system (M00621)
  UDP-Gal biosynthesis, Gal => UDP-Gal (M00554)
  V/A-type ATPase, prokaryotes (M00159)
  Phosphate acetyltransferase-acetate kinase pathway, acetyl-CoA => acetate (M00579)
  Leucine biosynthesis, 2-oxoisovalerate => 2-oxoisocaproate (M00432)
  Fatty acid biosynthesis, elongation (M00083)
  Pyruvate oxidation, pyruvate => acetyl-CoA (M00307)
  Arginine biosynthesis, ornithine => arginine (M00844)
  Lipoic acid biosynthesis, plants and bacteria, octanoyl-ACP => dihydrolipoyl-E2/H (M00881)
  UDP-GlcNAc biosynthesis, prokaryotes, Fru-6P => UDP-GlcNAc (M00909)
  Pyridoxal phosphate biosynthesis, R5P + glyceraldehyde-3P + glutamine => pyridoxal-P (M00916)
  Thiamine salvage pathway, HMP/HET => TMP (M00899)
  UDP-MurNAc biosynthesis, Fru-6P => UDP-MurNAc (M00995)
  GDP-Man biosynthesis, Fru-6P => GDP-Man (M01000)
